Reactions with no subsystem in an organism or community that the file does not name
Subsystem of SRR9275534.asm1 (Gibbons-Lab/2021_microbiome_course_data), a genome-scale metabolic model of an organism or community that the file does not name. It holds 44 reactions and 32 genes.

reaction | equation | compartment | EC | gene rule | PMID
Aryl alcohol dehydrogenase | NADH + Phenylacetaldehyde <=> NAD+ + Phenylethyl alcohol | cytosol | - | - | -
Phosphoadenylyl selenate reductase  thioredoxin | 3'-Phosphoadenylylselenate + Reduced thioredoxin => 2 H+ + Adenosine 3',5'-bisphosphate + Selenite + Oxidized thioredoxin | cytosol | - | k141_201_77 or k141_46_71 | -
Phosphomethylpyrimidine synthase | 5-amino-1-(5-phospho-D-ribosyl)imidazole + S-Adenosyl-L-methionine => 4-Amino-2-methyl-5-phosphomethylpyrimidine + Carbon monoxide + 5'-Deoxyadenosine + Formate + H+ + L-Methionine | cytosol | - | k141_54_6 | -
4-amino-5-hydroxymethyl-2-methylpyrimidine 5-phosphotransferase (ATP) | 4-Amino-2-methyl-5-phosphomethylpyrimidine + ATP => 2-Methyl-4-amino-5-hydroxymethylpyrimidine diphosphate + ADP + H+ | cytosol | - | - | -
Biomass reaction | 0.000223 10-Formyltetrahydrofolate + 0.513689 L-Alanine + 0.000223 S-Adenosyl-L-methionine + 0.295792 L-Arginine + 0.241055 L-Asparagine + 0.241055 L-Aspartate + 54.1248 ATP + 0.005205 Calcium + 0.005205 Chloride + 0.000576 CoA + 0.0001 Co2+ + 0.133508 CTP + 0.000709 Copper + 0.09158 L-Cysteine + 0.026166 DATP + 0.027017 DCTP + 0.027017 DGTP + 0.026166 DTTP + 0.000223 FAD + 0.006715 Fe2+ + 0.007808 Iron (Fe3+) + 0.26316 L-Glutamine + 0.26316 L-Glutamate + 0.612638 Glycine + 0.215096 GTP + 48.6015 H2O + 0.094738 L-Histidine + 0.290529 L-Isoleucine + 0.195193 Potassium + 0.450531 L-Leucine + 0.343161 L-Lysine + 0.153686 L-Methionine + 0.008675 Magnesium + 0.000223 5,10-Methylenetetrahydrofolate + 0.000691 Manganese + 0.0001 Menaquinol 8 + 0.001831 NAD+ + 0.000447 NADP+ + 0.185265 L-Phenylalanine + 0.221055 L-Proline + 0.000223 Pyridoxal 5'-phosphate + 0.000223 Riboflavin C17H20N4O6 + 0.215792 L-Serine + 0.004338 Sulfate + 0.000223 5,6,7,8-Tetrahydrofolate + 0.000223 Thiamine diphosphate + 0.253687 L-Threonine + 0.056843 L-Tryptophan + 0.137896 L-Tyrosine + 0.1 Undecaprenyl-diphospho-N-acetylmuramoyl-(N-acetylglucosamine)-L-ala-D-glu-meso-2,6-diaminopimeloyl-D-ala-D-ala + 0.144104 UTP + 0.423162 L-Valine + 0.000341 Zinc => 53.95 ADP + 53.95 H+ + 53.9457 Phosphate + 0.773903 Diphosphate | cytosol | - | - | -
Alcohol dehydrogenase  forward rxn  ethanol   acetaldehyde | Ethanol + Pyrroloquinoline-quinone => Acetaldehyde + Reduced pyrroloquinoline-quinone | periplasm | - | - | -
Anthranilate synthase (NH3) | Chorismate + Ammonia => Anthranilate + H2O + Pyruvate | cytosol | - | k141_317_33 and k141_317_34 | -
Pyruvate acetaldehydetransferase (decarboxylating) | 2 H+ + Pyruvate + Thiamine diphosphate => 2-(alpha-Hydroxyethyl)thiamine diphosphate + CO2 | cytosol | - | k141_190_193 and k141_190_194 | -
2-aceto-2-hydroxybutanoate synthase | 2-(alpha-Hydroxyethyl)thiamine diphosphate + 2-Oxobutanoate => (S)-2-Aceto-2-hydroxybutanoate + H+ + Thiamine diphosphate | cytosol | - | k141_190_193 and k141_190_194 | -
Acetolactate synthase | 2-(alpha-Hydroxyethyl)thiamine diphosphate + Pyruvate => (S)-2-Acetolactate + H+ + Thiamine diphosphate | cytosol | - | k141_190_193 and k141_190_194 | -
L-alanine dehydrogenase | 2 H+ + NADH + Ammonia + Pyruvate => L-Alanine + H2O + NAD+ | cytosol | - | k141_83_2 | -
L-aspartate oxidase (deaminating; oxaloacetate) | L-Aspartate + H2O + O2 => Hydrogen peroxide + H+ + Ammonia + Oxaloacetate | cytosol | - | k141_127_41 | -
CTP synthase (NH3) | ATP + Ammonia + UTP => ADP + CTP + H+ + Phosphate | cytosol | - | k141_246_50 | -
Cysteine lyase (nadph) | L-Cysteine + H+ + NADPH => L-Alanine + Hydrogen sulfide + NADP+ | cytosol | - | k141_206_89 | -
Diaminohydroxyphosphoribosylaminopyrimidine deaminase | 2 5 Diamino 6 hydroxy 4 5 phosphoribosylamino pyrimidine + H2O => 5-Amino-6-(5'-phosphoribosylamino)uracil + Ammonia | cytosol | - | k141_277_21 | -
FGFT | N2-Formyl-N1-(5-phospho-D-ribosyl)glycinamide + 2 H+ + 5,6,7,8-Tetrahydrofolate => N1-(5-Phospho-D-ribosyl)glycinamide + H2O + 5,10-Methenyltetrahydrofolate | cytosol | - | k141_206_24 or k141_328_49 | -
Aldose 1 epimerase | D-Galactose <=> Alpha D galactose | cytosol | - | k141_323_34 | -
Galactokinase | Alpha D galactose + ATP => ADP + Alpha-D-Galactose 1-phosphate + H+ | cytosol | - | k141_201_18 | -
Glutamine synthetase | ATP + L-Glutamate + Ammonia => ADP + L-Glutamine + Phosphate | cytosol | - | k141_190_76 or k141_287_2 | -
Glutamyl tRNA synthetase | ATP + L-Glutamate + TRNA (Glu) => AMP + L-Glutamyl-tRNA(Glu) + Diphosphate | cytosol | - | k141_14_81 | -
Carboxylic acid dissociation | H+ + Bicarbonate <=> Carbonic acid | cytosol | - | none (spontaneous) | -
Histidinol dehydrogenase | L-Histidinol + NAD+ => 2 H+ + L-Histidinal + NADH | cytosol | - | k141_270_14 | -
Histidinal dehydrogenase | H2O + L-Histidinal + NAD+ => H+ + L-Histidine + NADH | cytosol | - | k141_270_14 | -
2C-methyl-D-erythritol 2,4 cyclodiphosphate dehydratase (FRDX) | 2-C-methyl-D-erythritol 2,4-cyclodiphosphate + 2 Reduced ferredoxin + H+ => 2 Oxidized ferredoxin + 1-hydroxy-2-methyl-2-(E)-butenyl 4-diphosphate + H2O | cytosol | - | k141_286_22 | -
NADH peroxidase | Hydrogen peroxide + H+ + NADH => 2 H2O + NAD+ | cytosol | 1.11.1.1 | k141_205_37 or (k141_181_87 and k141_181_88) | -
NADH oxidase | H+ + NADH + O2 => Hydrogen peroxide + NAD+ | cytosol | 1.6.3.1, 1.6.3.3 | k141_205_37 | -
Pyrodoxine-5-phosphate synthase a | NAD+ + O-Phospho-4-hydroxy-L-threonine => 2-Amino-3-oxo-4-phosphonooxybutyrate + H+ + NADH | cytosol | - | k141_190_40 | -
Pyrodoxine-5-phosphate synthase b | 2-Amino-3-oxo-4-phosphonooxybutyrate + H+ => 3-Amino-2-oxopropyl phosphate + CO2 | cytosol | - | - | -
Pyrodoxine-5-phosphate synthase c | 3-Amino-2-oxopropyl phosphate + 1-deoxy-D-xylulose 5-phosphate <=> 2 H2O + H+ + Pyridoxine 5'-phosphate + Phosphate | cytosol | - | k141_239_3 | -
Phosphonate hydrogenase (periplasm) | H2O + Phosphonate => Hydrogen + Phosphate | periplasm | - | k141_239_33 | -
Prenyl transferase | Farnesyl diphosphate + 4 Isopentenyl diphosphate => All-trans-Heptaprenyl diphosphate + 4 Diphosphate | cytosol | - | k141_181_50 | -
Tryptophan synthase | C'-(3-Indolyl)-glycerol 3-phosphate => Glyceraldehyde 3-phosphate + Indole | cytosol | - | k141_317_32 and k141_317_38 | -
Tryptophan synthase | Indole + L-Serine <=> H2O + L-Tryptophan | cytosol | - | k141_317_32 and k141_317_38 | -
Aromatic amino acid aminotransferase phenylalanine | Indolepyruvate + L-Phenylalanine <=> Phenylpyruvate + L-Tryptophan | cytosol | - | k141_251_12 | -
Aromatic amino acid aminotransferase phenylalanine | 4-Methyl-2-oxopentanoate + L-Phenylalanine <=> L-Leucine + Phenylpyruvate | cytosol | - | k141_251_12 | -
Aromatic amino acid aminotransferase tryptophan | 4-Methyl-2-oxopentanoate + L-Tryptophan <=> Indolepyruvate + L-Leucine | cytosol | - | k141_251_12 | -
Aromatic amino acid aminotransferase tryptophan | (S)-3-Methyl-2-oxopentanoate + L-Tryptophan <=> L-Isoleucine + Indolepyruvate | cytosol | - | k141_251_12 | -
Aromatic amino acid aminotransferase phenylalanine | (S)-3-Methyl-2-oxopentanoate + L-Phenylalanine <=> L-Isoleucine + Phenylpyruvate | cytosol | - | k141_251_12 | -
Aromatic amino acid aminotransferase tyrosine | (S)-3-Methyl-2-oxopentanoate + L-Tyrosine <=> 3-(4-Hydroxyphenyl)pyruvate + L-Isoleucine | cytosol | - | k141_251_12 | -
Aromatic amino acid aminotransferase tyrosine | 4-Methyl-2-oxopentanoate + L-Tyrosine <=> 3-(4-Hydroxyphenyl)pyruvate + L-Leucine | cytosol | - | k141_251_12 | -
Aromatic amino acid aminotransferase tyrosine | Phenylpyruvate + L-Tyrosine <=> 3-(4-Hydroxyphenyl)pyruvate + L-Phenylalanine | cytosol | - | k141_251_12 | -
Aromatic amino acid aminotransferase tyrosine | Indolepyruvate + L-Tyrosine <=> 3-(4-Hydroxyphenyl)pyruvate + L-Tryptophan | cytosol | - | k141_251_12 | -
Glycine oxidoreductase (NADH) | Glyoxylate + 2 H+ + NADH + Ammonia => Glycine + H2O + NAD+ | cytosol | - | k141_83_2 | -
Glycine oxidase | Glycine + H2O + O2 => Glyoxylate + Hydrogen peroxide + H+ + Ammonia | cytosol | - | k141_54_5 | -